Arginine and proline metabolism in Enterobacter cloacae subsp. dissolvens SDM
Subsystem of Path2Models BMID000000142534, a genome-scale metabolic model of Enterobacter cloacae subsp. dissolvens SDM. It holds 56 reactions and 45 genes.
The model assigns no subsystems; reactions are grouped by the KEGG pathway of their KEGG reaction, so a group may be only a fragment of its pathway. Arrows are two-way because the pipeline did not curate directions.

1. L-Glutamate:ammonia ligase (ADP-forming) (MNXR32767_i), EC 6.3.1.2
   H(+) + L-glutamine zwitterion + ADP + phosphate <=> NH4(+) + ATP + L-glutamate  (intracellular)
   Genes: A3UG_22705 or A3UG_11215

2. L-Glutamate:NADP+ oxidoreductase (deaminating) (MNXR33333_i), EC 1.4.1.13, 1.4.1.2, 1.4.1.3, 1.4.1.4
   H2O + NADP(+) + L-glutamate <=> H(+) + NH4(+) + 2-oxoglutarate + NADPH  (intracellular)
   Genes: A3UG_08960 or A3UG_20395 or A3UG_20400

3. N2-Acetyl-L-ornithine:2-oxoglutarate aminotransferase (MNXR30610_i), EC 2.6.1.11
   2-oxoglutarate + N(2)-acetyl-L-ornithine zwitterion <=> 2-acetamido-5-oxopentanoate + L-glutamate  (intracellular)
   Genes: A3UG_21045

4. N-acetyl-L-glutamate-5-semialdehyde:NADP+ 5-oxidoreductase (phosphrylating) (MNXR571_i), EC 1.2.1.38
   H(+) + N-acetyl-L-gamma-glutamyl phosphate(3-) + NADPH <=> 2-acetamido-5-oxopentanoate + NADP(+) + phosphate  (intracellular)
   Genes: A3UG_22355

5. (S)-1-pyrroline-5-carboxylate:NADP+ oxidoreductase (MNXR32829_i), EC 1.5.1.12
   2 H2O + (S)-1-pyrroline-5-carboxylate + NADP(+) <=> H(+) + NADPH + L-glutamate  (intracellular)
   Genes: A3UG_08180

6. L-Glutamine amidohydrolase (MNXR32746_i), EC 1.4.1.13, 1.4.7.1, 3.5.1.2, 3.5.1.38, 4.3.3.6, 6.3.5.4, 6.3.5.5
   H2O + L-glutamine zwitterion <=> NH4(+) + L-glutamate  (intracellular)
   Genes: A3UG_11215 or A3UG_22705

7. (S)-1-pyrroline-5-carboxylate:NAD+ oxidoreductase (MNXR32068_i), EC 1.5.1.-, 1.5.1.12
   2 H2O + (S)-1-pyrroline-5-carboxylate + NAD(+) <=> H(+) + NADH(2-) + L-glutamate  (intracellular)
   Genes: A3UG_08180

8. acetyl-CoA:L-glutamate N-acetyltransferase (MNXR30582_i), EC 2.1.4.1, 2.3.1.1
   H(+) + CoA + N-acetyl-L-glutamate(2-) <=> acetyl-CoA(4-) + L-glutamate  (intracellular)
   Genes: A3UG_18235

9. acetyl-CoA:putrescine N-acetyltransferase (MNXR4515_i), EC 2.3.1.57
   H(+) + N-acetylputrescinium + CoA <=> putrescine + acetyl-CoA(4-)  (intracellular)
   Genes: A3UG_10190

10. S-adenosylmethioninamine:putrescine 3-aminopropyltransferase (MNXR4892_i), EC 2.5.1.16
   H(+) + spermidine(3+) + 5'-S-methyl-5'-thioadenosine <=> putrescine + S-adenosylmethioninaminium  (intracellular)
   Genes: A3UG_03835

11. S-adenosyl-L-methionine carboxy-lyase [(5-deoxy-5-adenosyl)(3-aminopropyl)methylsulfonium-forming] (MNXR484_i), EC 4.1.1.50
   H(+) + S-adenosyl-L-methionine <=> CO(2) + S-adenosylmethioninaminium  (intracellular)
   Genes: A3UG_03830

12. S-adenosylmethioninamine:spermidine 3-aminopropyltransferase (MNXR4895_i), EC 2.5.1.16, 2.5.1.22
   H(+) + 5'-S-methyl-5'-thioadenosine + spermine(4+) <=> spermidine(3+) + S-adenosylmethioninaminium  (intracellular)
   Genes: A3UG_03835

13. Urea amidohydrolase (MNXR5297_i), EC 3.5.1.5
   2 H(+) + urea + H2O <=> CO(2) + 2 NH4(+)  (intracellular)
   Genes: A3UG_19465 or A3UG_19470 or A3UG_19475

14. ATP:carbamate phosphotransferase (MNXR1064_i), EC 2.7.2.2
   2 H(+) + carbamoyl phosphate(2-) + ADP <=> CO(2) + NH4(+) + ATP  (intracellular)
   Genes: A3UG_02620 or A3UG_17535

15. L-arginine carboxy-lyase (agmatine-forming) (MNXR778_i), EC 4.1.1.19
   H(+) + L-argininium(1+) <=> CO(2) + agmatinium(2+)  (intracellular)
   Genes: A3UG_18850

16. Agmatine amidinohydrolase (MNXR558_i), EC 3.5.3.11
   H2O + agmatinium(2+) <=> urea + putrescine  (intracellular)
   Genes: A3UG_18845

17. L-ornithine carboxy-lyase (putrescine-forming) (MNXR3986_i), EC 4.1.1.17
   H(+) + L-ornithinium(1+) <=> putrescine + CO(2)  (intracellular)
   Genes: A3UG_06415 or A3UG_19050

18. N2-succinyl-L-arginine iminohydrolase (decarboxylating) (MNXR4763_i), EC 2.6.1.69, 3.5.3.23
   2 H(+) + N(2)-(3-carboxylatopropionyl)-L-arginine(1-) + 2 H2O <=> N(2)-succinyl-L-ornithinate(1-) + CO(2) + 2 NH4(+)  (intracellular)
   Genes: A3UG_09030

19. Carbon-dioxide:ammonia ligase (ADP-forming,carbamate-phosphorylating) (MNXR6370_i), EC 6.3.4.16
   3 H(+) + carbamoyl phosphate(2-) + 2 ADP + phosphate <=> CO(2) + NH4(+) + H2O + 2 ATP  (intracellular)
   Genes: A3UG_02620 or A3UG_17535

20. R07415 (MNXR2613_i), EC 1.4.3.-
   gamma-L-glutamylputrescinium(1+) + H2O + dioxygen <=> gamma-glutamyl-gamma-aminobutyraldehyde + NH4(+) + hydrogen peroxide  (intracellular)
   Genes: A3UG_10000

21. R07417 (MNXR17281_i), EC 1.2.1.-
   H(+) + H(+) + NADH(2-) + 4-(L-gamma-glutamylamino)butanoate <=> gamma-glutamyl-gamma-aminobutyraldehyde + H2O + NAD(+)  (intracellular)
   Genes: A3UG_10005

22. R07418 (MNXR2598_i), EC 1.2.1.-
   2 H(+) + 4-(L-gamma-glutamylamino)butanoate + NADPH <=> gamma-glutamyl-gamma-aminobutyraldehyde + H2O + NADP(+)  (intracellular)
   Genes: A3UG_10005

23. L-Proline:NADP+ 5-oxidoreductase (MNXR55820_i), EC 1.5.1.2
   2 H(+) + (S)-1-pyrroline-5-carboxylate + NADPH <=> L-proline + NADP(+)  (intracellular)
   Genes: A3UG_04840 or A3UG_08180

24. trans-4-Hydroxy-L-proline:NADP+ 5-oxidoreductase (MNXR3012_i), EC 1.5.1.12, 1.5.1.2
   H(+) + H(+) + NADPH + 1-pyrroline-3-hydroxy-5-carboxylate <=> NADP(+) + trans-4-hydroxy-L-proline zwitterion  (intracellular)
   Genes: A3UG_04840

25. trans-4-Hydroxy-L-proline:NAD+ 5-oxidoreductase (MNXR3011_i), EC 1.5.1.12, 1.5.1.2
   H(+) + H(+) + NADH(2-) + 1-pyrroline-3-hydroxy-5-carboxylate <=> NAD(+) + trans-4-hydroxy-L-proline zwitterion  (intracellular)
   Genes: A3UG_04840

26. trans-4-Hydroxy-L-proline:(acceptor) oxidoreductase (MNXR59472_i), EC 1.5.-.-, 1.5.1.12, 1.5.99.8
   H(+) + FADH2 + 1-pyrroline-3-hydroxy-5-carboxylate <=> trans-4-hydroxy-L-proline zwitterion + FAD  (intracellular)
   Genes: A3UG_04840

27. L-Proline:NAD+ 5-oxidoreductase (MNXR4062_i), EC 1.5.1.2, 1.5.99.8
   H(+) + H(+) + NADH(2-) + (S)-1-pyrroline-5-carboxylate <=> L-proline + NAD(+)  (intracellular)
   Genes: A3UG_04840 or A3UG_08180

28. L-1-Pyrroline-3-hydroxy-5-carboxylate:NAD+ oxidoreductase (MNXR26532_i), EC 1.5.1.-, 1.5.1.12
   2 H2O + NAD(+) + 1-pyrroline-3-hydroxy-5-carboxylate <=> H(+) + NADH(2-) + 4-hydroxy-L-glutamate(1-)  (intracellular)
   Genes: A3UG_08180

29. L-1-Pyrroline-3-hydroxy-5-carboxylate:NADP+ oxidoreductase (MNXR26535_i), EC 1.5.1.12
   2 H2O + NADP(+) + 1-pyrroline-3-hydroxy-5-carboxylate <=> H(+) + 4-hydroxy-L-glutamate(1-) + NADPH  (intracellular)
   Genes: A3UG_08180

30. L-erythro-4-Hydroxyglutamate:NAD+ oxidoreductase (MNXR54919_i), EC 1.5.1.12, 1.5.99.8
   H2O + L-4-hydroxyglutamate semialdehyde + NAD(+) <=> 2 H(+) + NADH(2-) + 4-hydroxy-L-glutamate(1-)  (intracellular)
   Genes: A3UG_08180

31. N-succinyl-L-glutamate 5-semialdehyde:NAD+ oxidoreductase (MNXR4831_i), EC 1.2.1.71
   2 H(+) + NADH(2-) + N-(3-carboxylatopropanoyl)-L-glutamate(3-) <=> N-succinyl-L-glutamic 5-semialdehyde(2-) + H2O + NAD(+)  (intracellular)
   Genes: A3UG_09025

32. L-Glutamate 5-semialdehyde:NAD+ oxidoreductase (MNXR32297_i), EC 1.5.1.12
   H2O + L-glutamic 5-semialdehyde zwitterion + NAD(+) <=> 2 H(+) + NADH(2-) + L-glutamate  (intracellular)
   Genes: A3UG_08180

33. N2-succinyl-L-ornithine:2-oxoglutarate 5-aminotransferase (MNXR32423_i), EC 2.6.1.81
   N(2)-succinyl-L-ornithinate(1-) + 2-oxoglutarate <=> N-succinyl-L-glutamic 5-semialdehyde(2-) + L-glutamate  (intracellular)
   Genes: A3UG_09015

34. N-succinyl-L-glutamate amidohydrolase (MNXR32394_i), EC 3.5.1.96
   succinate(2-) + L-glutamate <=> N-(3-carboxylatopropanoyl)-L-glutamate(3-) + H2O  (intracellular)
   Genes: A3UG_09035

35. ATP:L-glutamate 5-phosphotransferase (MNXR32778_i), EC 2.7.2.11
   ATP + L-glutamate <=> L-gamma-glutamyl phosphate(2-) + ADP  (intracellular)
   Genes: A3UG_04545

36. L-glutamate-5-semialdehyde:NADP+ 5-oxidoreductase (phosphorylating) (MNXR2454_i), EC 1.2.1.41
   H(+) + L-gamma-glutamyl phosphate(2-) + NADPH <=> L-glutamic 5-semialdehyde zwitterion + NADP(+) + phosphate  (intracellular)
   Genes: A3UG_04550

37. L-Arginine,NADPH:oxygen oxidoreductase (nitric-oxide-forming) (MNXR7577_i), EC 1.14.13.165, 1.14.13.39
   4 H2O + 2 L-citrulline zwitterion + 2 nitric oxide + 3 NADP(+) <=> H(+) + 4 dioxygen + 3 NADPH + 2 L-argininium(1+)  (intracellular)
   Genes: A3UG_02625

38. 2-(Nomega-L-arginino)succinate arginine-lyase (fumarate-forming) (MNXR782_i), EC 4.3.2.1
   L-argininium(1+) + fumarate(2-) <=> (N(omega)-L-arginino)succinate(1-)  (intracellular)
   Genes: A3UG_22345

39. L-Citrulline:L-aspartate ligase (AMP-forming) (MNXR783_i), EC 6.3.4.5
   H(+) + diphosphate(3-) + AMP + (N(omega)-L-arginino)succinate(1-) <=> L-citrulline zwitterion + ATP + L-aspartate(1-)  (intracellular)
   Genes: A3UG_20150

40. Carbamoyl-phosphate:L-ornithine carbamoyltransferase (MNXR3940_i), EC 2.1.3.3
   H(+) + L-citrulline zwitterion + phosphate <=> L-ornithinium(1+) + carbamoyl phosphate(2-)  (intracellular)
   Genes: A3UG_02615 or A3UG_02660

41. N2-Acetyl-L-ornithine amidohydrolase (MNXR437_i), EC 3.5.1.14, 3.5.1.16
   H2O + N(2)-acetyl-L-ornithine zwitterion <=> L-ornithinium(1+) + acetate  (intracellular)
   Genes: A3UG_22360

42. N2-Acetyl-L-ornithine:L-glutamate N-acetyltransferase (MNXR33559_i), EC 2.3.1.35
   L-ornithinium(1+) + N-acetyl-L-glutamate(2-) <=> N(2)-acetyl-L-ornithine zwitterion + L-glutamate  (intracellular)
   Genes: A3UG_22360

43. glutamate putrescine ligase (MNXR33952_i), EC 6.3.1.11
   H(+) + gamma-L-glutamylputrescinium(1+) + ADP + phosphate <=> putrescine + ATP + L-glutamate  (intracellular)
   Genes: A3UG_10020

44. 4-(Glutamylamino)butanoate amidohydrolase (MNXR31549_i), EC 3.5.1.94
   4-(L-gamma-glutamylamino)butanoate + H2O <=> 4-aminobutanoate + L-glutamate  (intracellular)
   Genes: A3UG_10015

45. 4-aminobutanal:NAD+ 1-oxidoreductase (MNXR337_i), EC 1.2.1.-, 1.2.1.19, 1.2.1.3
   H2O + 4-ammoniobutanal + NAD(+) <=> 2 H(+) + NADH(2-) + 4-aminobutanoate  (intracellular)
   Genes: A3UG_12080

46. L-glutamate:NAD+ oxidoreductase (deaminating) (MNXR32818_i), EC 1.4.1.2, 1.4.1.3, 1.4.1.4
   H2O + NAD(+) + L-glutamate <=> H(+) + NADH(2-) + NH4(+) + 2-oxoglutarate  (intracellular)
   Genes: A3UG_08960 or A3UG_20395 or A3UG_20400

47. putrescine:2-oxoglutarate aminotransferase (MNXR32288_i), EC 2.6.1.29, 2.6.1.82
   putrescine + 2-oxoglutarate <=> 4-ammoniobutanal + L-glutamate  (intracellular)
   Genes: A3UG_19760

48. L-Arginine iminohydrolase (MNXR777_i), EC 3.5.3.15, 3.5.3.6
   H2O + L-argininium(1+) <=> NH4(+) + L-citrulline zwitterion  (intracellular)
   Genes: A3UG_02625

49. N-acetyl-L-citrulline amidohydrolase (MNXR8886_i), EC 3.5.1.16, 3.5.1.-
   H2O + N-acetyl-L-citrullinate <=> L-citrulline zwitterion + acetate  (intracellular)
   Genes: A3UG_22360

50. N-Acetylputrescine acetylhydrolase (MNXR6538_i), EC 3.5.1.62
   putrescine + acetate <=> N-acetylputrescinium + H2O  (intracellular)
   Genes: A3UG_10190

51. Creatinine iminohydrolase (MNXR5481_i), EC 3.5.4.1, 3.5.4.21
   H(+) + creatinine + H2O <=> NH4(+) + N-methylhydantoin  (intracellular)
   Genes: A3UG_21070

52. succinyl-CoA:L-arginine N2-succinyltransferase (MNXR879_i), EC 2.3.1.109
   H(+) + CoA + N(2)-(3-carboxylatopropionyl)-L-arginine(1-) <=> L-argininium(1+) + succinyl-CoA(5-)  (intracellular)
   Genes: A3UG_09020

53. L-proline:(acceptor) oxidoreductase (MNXR56693_i), EC 1.5.99.8
   H(+) + AH2 + (S)-1-pyrroline-5-carboxylate <=> L-proline + an oxidized electron acceptor  (intracellular)
   Genes: A3UG_08180 or A3UG_04840

54. Urea:carbon-dioxide ligase (ADP-forming) (MNXR5299_i), EC 6.3.4.6
   H(+) + urea-1-carboxylate + ADP + phosphate <=> urea + ATP + bicarbonate  (intracellular)
   Genes: A3UG_10150

55. ATP:N-acetyl-L-glutamate 5-phosphotransferase (MNXR382_i), EC 2.7.2.8
   ATP + N-acetyl-L-glutamate(2-) <=> N-acetyl-L-gamma-glutamyl phosphate(3-) + ADP  (intracellular)
   Genes: A3UG_22350

56. D-4-Hydroxy-2-oxoglutarate glyoxylate-lyase (MNXR56317_i), EC 4.1.1.3, 4.1.2.14, 4.1.3.16
   pyruvate + glyoxylate <=> D-4-hydroxy-2-oxoglutarate  (intracellular)
   Genes: A3UG_13890